One subsystem of SRR9222231.asm1 (Gibbons-Lab/2021_microbiome_course_data), a genome-scale metabolic model of an organism or community that the file does not name: 6 reactions and 3 genes.
The model file names no subsystems; reactions are grouped by the subsystem or pathway that their identifiers have in BiGG, VMH, KEGG or MetaCyc, so a group may be only a fragment of its pathway.

1. HMEDS
   2-C-methyl-D-erythritol 2,4-cyclodiphosphate + 2 Reduced ferredoxin -> 2 Oxidized ferredoxin + H2O + Hmbpp c  (cytosol)
   Genes: k79_83_90

2. HMEDR
   2 H+ + Hmbpp c + NADH -> H2O + Isopentenyl diphosphate + NAD+  (cytosol)

3. Decaprenyl synthase, EC 2.5.1.91
   Farnesyl diphosphate + 7 Isopentenyl diphosphate -> All trans Decaprenyl diphosphate + 7 Diphosphate  (cytosol)
   Genes: k79_112_77 or k79_1_19

4. Undecaprenyl-diphosphate synthase
   All trans Decaprenyl diphosphate + Isopentenyl diphosphate + H+ -> Diphosphate + Undecaprenyl diphosphate  (cytosol)
   Genes: k79_1_19

5. IPDPUDCT
   Geranylgeranyl diphosphate + 7 Isopentenyl diphosphate + H+ -> 7 Diphosphate + Undecaprenyl diphosphate  (cytosol)
   Genes: k79_1_19

6. 2C-methyl-D-erythritol 2,4 cyclodiphosphate dehydratase
   2-C-methyl-D-erythritol 2,4-cyclodiphosphate + H+ -> 1-hydroxy-2-methyl-2-(E)-butenyl 4-diphosphate + H2O  (cytosol)
   Genes: k79_83_90

Subsystem: Polyprenyl Metabolism